Geraniol degradation in Ligilactobacillus salivarius
Subsystem of Lactobacillus salivarius strain KLA001 (Tjmoutinho/Lactobacillus), a genome-scale metabolic model of Ligilactobacillus salivarius. It holds 5 reactions and 3 genes.
The model file names no subsystems; reactions are grouped by the subsystem or pathway that their identifiers have in BiGG, VMH, KEGG or MetaCyc, so a group may be only a fragment of its pathway.

reaction | equation | compartment | EC | gene rule | PMID
rxn07875 | H2O + NAD + Geranial ⇌ NADH + 2 H+ + Geranic acid | cytosol | 1.2.1.-, 1.2.1.86 | 1624__SBML_DOTfSBML_DOT__peg_._138 | -
3-hydroxy-3-(4-methylpent-3-en-1-yl)glutaryl-CoA acetate-lyase (7-methyl-3-oxooct-6-enoyl-CoA-forming) | 3-Hydroxy-3-(4-methylpent-3-en-1-yl)glutaryl-CoA ⇌ Acetate + 7-Methyl-3-oxo-6-octenoyl-CoA | cytosol | 4.1.3.26, 4.1.3.4 | 1624__SBML_DOTfSBML_DOT__peg_._1483 | -
rxn07876 | H2O + NAD + (R)-(+)-Citronellal ⇌ NADH + 2 H+ + Citronellate | cytosol | 1.2.1.- | 1624__SBML_DOTfSBML_DOT__peg_._138 | -
rxn07885 | H2O + NAD + (S)-(-)-Citronellal ⇌ NADH + 2 H+ + Citronellate | cytosol | 1.2.1.- | 1624__SBML_DOTfSBML_DOT__peg_._138 | -
3-hydroxy-5-methylhex-4-enoyl-CoA:NAD+ oxidoreductase | NAD + 3-Hydroxy-5-methylhex-4-enoyl-CoA ⇌ NADH + H+ + 5-Methyl-3-oxo-4-hexenoyl-CoA | cytosol | 1.1.1.35 | 1624__SBML_DOTfSBML_DOT__peg_._544 | -